Glycolysis / Gluconeogenesis in Limosilactobacillus reuteri
Subsystem of Lactobacillus reuteri strain MD IIE-43 (Tjmoutinho/Lactobacillus), a genome-scale metabolic model of Limosilactobacillus reuteri. It holds 19 reactions and 31 genes.
The model file names no subsystems; reactions are grouped by the subsystem or pathway that their identifiers have in BiGG, VMH, KEGG or MetaCyc, so a group may be only a fragment of its pathway.

- Oxaloacetate + ITP <=> CO2 + Phosphoenolpyruvate + IDP in the cytosol. ITP:oxaloacetate carboxy-lyase (adding ITP; phosphoenolpyruvate-forming) (EC 4.1.1.32), encoded by 1598_._283_._peg_._1697.
- ATP + Pyruvate <=> ADP + Phosphoenolpyruvate + H+ in the cytosol. ATP:pyruvate 2-O-phosphotransferase (EC 2.7.1.40), encoded by 1598_._283_._peg_._124.
- 2-Phospho-D-glycerate <=> H2O + Phosphoenolpyruvate in the cytosol. 2-phospho-D-glycerate hydro-lyase (phosphoenolpyruvate-forming) (EC 4.2.1.11), encoded by 1598_._283_._peg_._636.
- NAD + Phosphate + Glyceraldehyde3-phosphate <=> NADH + H+ + 1,3-Bisphospho-D-glycerate in the cytosol. D-Glyceraldehyde-3-phosphate:NAD+ oxidoreductase(phosphorylating) (EC 1.2.1.12, 1.2.1.59), encoded by 1598_._283_._peg_._633.
- ATP + 3-Phosphoglycerate <=> ADP + 1,3-Bisphospho-D-glycerate in the cytosol. ATP:3-phospho-D-glycerate 1-phosphotransferase (EC 2.7.2.3), encoded by 1598_._283_._peg_._634.
- H+ + 1,3-Bisphospho-D-glycerate <=> DPG in the cytosol. 3-phospho-D-glycerate 1,2-phosphomutase (EC 5.4.2.1, 5.4.2.4), encoded by 1598_._283_._peg_._963.
- Oxaloacetate + GTP => CO2 + GDP + Phosphoenolpyruvate in the cytosol. GTP:oxaloacetate carboxy-lyase (adding GTP;phosphoenolpyruvate-forming) (EC 4.1.1.32), encoded by 1598_._283_._peg_._1697.
- NAD + L-Lactate <=> NADH + Pyruvate + H+ in the cytosol. (S)-Lactate:NAD+ oxidoreductase (EC 1.1.1.27), encoded by (1598_._283_._peg_._1128 or 1598_._283_._peg_._1360 or 1598_._283_._peg_._1363 or 1598_._283_._peg_._1485 or 1598_._283_._peg_._158 or 1598_._283_._peg_._1850 or 1598_._283_._peg_._2010 or 1598_._283_._peg_._420) or (1598_._283_._peg_._1128 or 1598_._283_._peg_._1360 or 1598_._283_._peg_._1363 or 1598_._283_._peg_._1485 or 1598_._283_._peg_._158 or 1598_._283_._peg_._1850 or 1598_._283_._peg_._2010 or 1598_._283_._peg_._420).
- Pyruvate + TPP + H+ => CO2 + 2-Hydroxyethyl-ThPP in the cytosol. pyruvate:thiamin diphosphate acetaldehydetransferase (decarboxylating) (EC 1.2.4.1, 2.2.1.6, 4.1.1.1), encoded by 1598_._283_._peg_._1915 or (1598_._283_._peg_._1578 and 1598_._283_._peg_._1579).
- Lipoamide + 2-Hydroxyethyl-ThPP <=> TPP + S-Acetyldihydrolipoamide in the cytosol. 2-(alpha-Hydroxyethyl)thiamine diphosphate:lipoamide (EC 1.2.4.1), encoded by 1598_._283_._peg_._1578 and 1598_._283_._peg_._1579.
- Acetyl-CoA + Dihydrolipoamide <=> CoA + S-Acetyldihydrolipoamide in the cytosol. acetyl-CoA:enzyme N6-(dihydrolipoyl)lysine S-acetyltransferase (EC 2.3.1.12), encoded by 1598_._283_._peg_._1577.
- Glyceraldehyde3-phosphate <=> Glycerone-phosphate in the cytosol. D-glyceraldehyde-3-phosphate aldose-ketose-isomerase (EC 5.3.1.1), encoded by 1598_._283_._peg_._1441 or 1598_._283_._peg_._1514 or 1598_._283_._peg_._635.
- 2-Phospho-D-glycerate <=> 3-Phosphoglycerate in the cytosol. 2-Phospho-D-glycerate 2,3-phosphomutase (EC 5.4.2.1, 5.4.2.11, 5.4.2.12), encoded by 1598_._283_._peg_._1895 or 1598_._283_._peg_._564.
- NAD + Ethanol <=> NADH + H+ + Acetaldehyde in the cytosol. Ethanol:NAD+ oxidoreductase (EC 1.1.1.1, 1.1.1.71), encoded by (1598_._283_._peg_._1245 or 1598_._283_._peg_._1326 or 1598_._283_._peg_._1869 or 1598_._283_._peg_._475) or (1598_._283_._peg_._1245 or 1598_._283_._peg_._1326 or 1598_._283_._peg_._1869 or 1598_._283_._peg_._475).
- Glucose-1-phosphate <=> D-glucose-6-phosphate in the cytosol. alpha-D-Glucose 1-phosphate 1,6-phosphomutase (EC 5.4.2.2, 5.4.2.5), encoded by 1598_._283_._peg_._523.
- D-glucose-6-phosphate <=> beta-D-Glucose 6-phosphate in the cytosol. alpha-D-Glucose 6-phosphate ketol-isomerase (EC 5.1.3.15, 5.3.1.9), encoded by 1598_._283_._peg_._667.
- beta-D-Glucose 6-phosphate <=> D-fructose-6-phosphate in the cytosol. beta-D-Glucose 6-phosphate ketol-isomerase (EC 5.3.1.9), encoded by 1598_._283_._peg_._667.
- ATP + beta-D-Glucose <=> ADP + H+ + beta-D-Glucose 6-phosphate in the cytosol. ATP:beta-D-glucose 6-phosphotransferase (EC 2.7.1.1, 2.7.1.2), encoded by 1598_._283_._peg_._1662.
- D-Glucose <=> beta-D-Glucose in the cytosol. D-glucose 1-epimerase (EC 5.1.3.3), encoded by 1598_._283_._peg_._470.